Pathway: Fluorobenzoate degradation - Burkholderia pseudomallei NAU35A-3
KEGG pathway bpsa00364
Organism: Burkholderia pseudomallei NAU35A-3 (Prokaryotes > Bacteria > Betaproteobacteria > Burkholderia)
The steps and any description are KEGG's general ones. This genome's genes are matched to them by orthology.
Class: Metabolism > Xenobiotics biodegradation and metabolism

## Reactions
2-Fluorobenzoate => 2-Fluorocyclohexadiene-cis,cis-1,2-diol-1-carboxylate. 2-Fluorobenzoate + NADH + H+ + Oxygen <=> 2-Fluorocyclohexadiene-cis,cis-1,2-diol-1-carboxylate + NAD+ (R08100, EC 1.14.12.10). Catalysed by benzoate/toluate 1,2-dioxygenase subunit alpha: benA (BBU_4106); benzoate/toluate 1,2-dioxygenase subunit beta: benB (BBU_4105); benzoate/toluate 1,2-dioxygenase reductase component: benC (BBU_4104).
2-Fluorobenzoate => 6-Fluorocyclohexadiene-cis,cis-1,2-diol-1-carboxylate. 2-Fluorobenzoate + NADH + H+ + Oxygen <=> 6-Fluorocyclohexadiene-cis,cis-1,2-diol-1-carboxylate + NAD+ (R08101, EC 1.14.12.10). Catalysed by benzoate/toluate 1,2-dioxygenase subunit alpha: benA; benzoate/toluate 1,2-dioxygenase subunit beta: benB; benzoate/toluate 1,2-dioxygenase reductase component: benC.
3-Fluorocatechol => 2-Fluoro-cis,cis-muconate. 3-Fluorocatechol + Oxygen <=> 2-Fluoro-cis,cis-muconate (R08114, EC 1.13.11.1). Catalysed by catechol 1,2-dioxygenase: catA (BBU_4118).
5-Fluoromuconolactone => 2-Maleylacetate. 5-Fluoromuconolactone + H2O <=> 2-Maleylacetate + Hydrofluoric acid (R08120, EC 3.1.1.45). Catalysed by carboxymethylenebutenolidase: BBU_4248.
4-Fluorocatechol => 3-Fluoro-cis,cis-muconate. 4-Fluorocatechol + Oxygen <=> 3-Fluoro-cis,cis-muconate (R08115, EC 1.13.11.1). Catalysed by catechol 1,2-dioxygenase: catA.
3-Fluoro-cis,cis-muconate <=> 4-Fluoromuconolactone (R08116, EC 5.5.1.1). Catalysed by muconate cycloisomerase: catB (BBU_4119).
4-Fluoromuconolactone => 2-Maleylacetate. 4-Fluoromuconolactone + H2O <=> 2-Maleylacetate + Hydrofluoric acid (R08121, EC 3.1.1.45). Catalysed by carboxymethylenebutenolidase: BBU_4248.
3-Fluorobenzoate => 3-Fluorocyclohexadiene-cis,cis-1,2-diol-1-carboxylate. 3-Fluorobenzoate + NADH + Oxygen + H+ <=> 3-Fluorocyclohexadiene-cis,cis-1,2-diol-1-carboxylate + NAD+ (R08108, EC 1.14.12.10). Catalysed by benzoate/toluate 1,2-dioxygenase subunit alpha: benA; benzoate/toluate 1,2-dioxygenase subunit beta: benB; benzoate/toluate 1,2-dioxygenase reductase component: benC.
3-Fluorocyclohexadiene-cis,cis-1,2-diol-1-carboxylate => 3-Fluorocatechol. 3-Fluorocyclohexadiene-cis,cis-1,2-diol-1-carboxylate + NAD+ <=> 3-Fluorocatechol + NADH + CO2 + H+ (R08111, EC 1.3.1.25). Catalysed by dihydroxycyclohexadiene carboxylate dehydrogenase: BBU_4103.
3-Fluorobenzoate => 5-Fluorocyclohexadiene-cis,cis-1,2-diol-1-carboxylate. 3-Fluorobenzoate + NADH + H+ + Oxygen <=> 5-Fluorocyclohexadiene-cis,cis-1,2-diol-1-carboxylate + NAD+ (R08109, EC 1.14.12.10). Catalysed by benzoate/toluate 1,2-dioxygenase subunit alpha: benA; benzoate/toluate 1,2-dioxygenase subunit beta: benB; benzoate/toluate 1,2-dioxygenase reductase component: benC.
5-Fluorocyclohexadiene-cis,cis-1,2-diol-1-carboxylate => 4-Fluorocatechol. 5-Fluorocyclohexadiene-cis,cis-1,2-diol-1-carboxylate + NAD+ <=> 4-Fluorocatechol + NADH + CO2 + H+ (R08112, EC 1.3.1.25). Catalysed by dihydroxycyclohexadiene carboxylate dehydrogenase: BBU_4103.
4-Fluorobenzoate => 4-Fluorocyclohexadiene-cis,cis-1,2-diol-1-carboxylate. 4-Fluorobenzoate + NADH + H+ + Oxygen <=> 4-Fluorocyclohexadiene-cis,cis-1,2-diol-1-carboxylate + NAD+ (R08110, EC 1.14.12.10). Catalysed by benzoate/toluate 1,2-dioxygenase subunit alpha: benA; benzoate/toluate 1,2-dioxygenase subunit beta: benB; benzoate/toluate 1,2-dioxygenase reductase component: benC.
4-Fluorocyclohexadiene-cis,cis-1,2-diol-1-carboxylate => 4-Fluorocatechol. 4-Fluorocyclohexadiene-cis,cis-1,2-diol-1-carboxylate + NAD+ <=> 4-Fluorocatechol + NADH + CO2 + H+ (R08113, EC 1.3.1.25). Catalysed by dihydroxycyclohexadiene carboxylate dehydrogenase: BBU_4103.
